Fatty Acid Metabolism in Pseudomonas aeruginosa PAO1
Subsystem of pair3_60-190REF (csiro/PLUM), a genome-scale metabolic model of Pseudomonas aeruginosa PAO1. It holds 4 reactions.
The model file names no subsystems; reactions are grouped by the subsystem or pathway that their identifiers have in BiGG, VMH, KEGG or MetaCyc, so a group may be only a fragment of its pathway.

reaction | equation | compartment | EC | gene rule | PMID
Acyl CoA dehydrogenase  nonanoyl CoA | Nonanoyl CoA + Flavin adenine dinucleotide oxidized → Nona 2 enoyl CoA + Flavin adenine dinucleotide reduced | cytosol | - | - | -
Dodecenyl coa cis trans isomerization  cis dodec 3 enoyl CoA | Cis dodedec 3 enoyl CoAdodedecenoyl CoA n C121d3CoA → Trans-Dodec-2-enoyl-CoA | cytosol | - | - | -
3 hydroxyacyl CoA dehydratase  3 hydroxy  7Z 10Z  hexadec dienyl CoA | 3-hydroxy-(7Z,10Z)-hexadecadienoyl-CoA → Trans cis cis hexadeca 2 7 10 trienoyl CoA + H2O | cytosol | - | - | -
Acetyl CoA C acyltransferase  3 oxo 6 acetylthiohexanoyl CoA | 3 Oxo 6 acetylthiohexanoyl CoA + Coenzyme A → 4 Acetylthiobutanoyl CoA + Acetyl-CoA | cytosol | - | - | -